A KEGG organism pathway
Organism: Athalia rosae (coleseed sawfly) (Eukaryotes > Animals > Insects > Hymenoptera) (part 1 of 9)
Derived from the reference map by orthology, which does not show that the pathway is active here.

[Reaction sequence 1]
Step 1: Acetyl-[acyl-carrier protein] + Malonyl-[acyl-carrier protein] <=> Acetoacetyl-[acp]. Acetyl-[acyl-carrier protein] + Malonyl-[acyl-carrier protein] <=> Acetoacetyl-[acp] + CO2 + Acyl-carrier protein (R04355, EC 2.3.1.179, 2.3.1.85). Catalysed by fatty acid synthase, animal type: 105682913, 105683475, 105683507, 105685066, FASN1 (105689365); 3-oxoacyl-[acyl-carrier-protein] synthase II: 105691707.
Step 2: Acetoacetyl-[acp] <=> (3R)-3-Hydroxybutanoyl-[acyl-carrier protein]. (3R)-3-Hydroxybutanoyl-[acyl-carrier protein] + NADP+ <=> Acetoacetyl-[acp] + NADPH + H+ (R04533, EC 2.3.1.85). Catalysed by fatty acid synthase, animal type: 105682913, 105683475, 105683507, 105685066, FASN1.
Step 3: (3R)-3-Hydroxybutanoyl-[acyl-carrier protein] <=> But-2-enoyl-[acyl-carrier protein]. (3R)-3-Hydroxybutanoyl-[acyl-carrier protein] <=> But-2-enoyl-[acyl-carrier protein] + H2O (R04428, EC 2.3.1.85, 4.2.1.-). Catalysed by fatty acid synthase, animal type: 105682913, 105683475, 105683507, 105685066, FASN1; 3-hydroxyacyl-thioester dehydratase, animal type: 105689652.
Step 4: But-2-enoyl-[acyl-carrier protein] <=> Butyryl-[acp]. Butyryl-[acp] + NADP+ <=> But-2-enoyl-[acyl-carrier protein] + NADPH + H+ (R04430, EC 2.3.1.85, 1.3.1.-). Catalysed by fatty acid synthase, animal type: 105682913, 105683475, 105683507, 105685066, FASN1; mitochondrial enoyl-[acyl-carrier protein] reductase / trans-2-enoyl-CoA reductase: 105692755.
Step 5: Butyryl-[acp] + Malonyl-[acyl-carrier protein] <=> 3-Oxohexanoyl-[acp]. Butyryl-[acp] + Malonyl-[acyl-carrier protein] <=> 3-Oxohexanoyl-[acp] + CO2 + Acyl-carrier protein (R04952, EC 2.3.1.179, 2.3.1.85). Catalysed by fatty acid synthase, animal type: 105682913, 105683475, 105683507, 105685066, FASN1; 3-oxoacyl-[acyl-carrier-protein] synthase II: 105691707.
Step 6: 3-Oxohexanoyl-[acp] <=> (3R)-3-Hydroxyhexanoyl-[acyl-carrier protein]. (3R)-3-Hydroxyhexanoyl-[acyl-carrier protein] + NADP+ <=> 3-Oxohexanoyl-[acp] + NADPH + H+ (R04953, EC 2.3.1.85). Catalysed by fatty acid synthase, animal type: 105682913, 105683475, 105683507, 105685066, FASN1.
Step 7: (3R)-3-Hydroxyhexanoyl-[acyl-carrier protein] <=> trans-Hex-2-enoyl-[acp]. (3R)-3-Hydroxyhexanoyl-[acyl-carrier protein] <=> trans-Hex-2-enoyl-[acp] + H2O (R04954, EC 2.3.1.85, 4.2.1.-). Catalysed by fatty acid synthase, animal type: 105682913, 105683475, 105683507, 105685066, FASN1; 3-hydroxyacyl-thioester dehydratase, animal type: 105689652.
Step 8: trans-Hex-2-enoyl-[acp] <=> Hexanoyl-[acp]. Hexanoyl-[acp] + NADP+ <=> trans-Hex-2-enoyl-[acp] + NADPH + H+ (R04956, EC 2.3.1.85, 1.3.1.-). Catalysed by fatty acid synthase, animal type: 105682913, 105683475, 105683507, 105685066, FASN1; mitochondrial enoyl-[acyl-carrier protein] reductase / trans-2-enoyl-CoA reductase: 105692755.
Step 9: Hexanoyl-[acp] + Malonyl-[acyl-carrier protein] <=> 3-Oxooctanoyl-[acp]. Hexanoyl-[acp] + Malonyl-[acyl-carrier protein] <=> 3-Oxooctanoyl-[acp] + CO2 + Acyl-carrier protein (R04957, EC 2.3.1.179, 2.3.1.85). Catalysed by fatty acid synthase, animal type: 105682913, 105683475, 105683507, 105685066, FASN1; 3-oxoacyl-[acyl-carrier-protein] synthase II: 105691707.
Step 10: 3-Oxooctanoyl-[acp] <=> (3R)-3-Hydroxyoctanoyl-[acyl-carrier protein]. (3R)-3-Hydroxyoctanoyl-[acyl-carrier protein] + NADP+ <=> 3-Oxooctanoyl-[acp] + NADPH + H+ (R04536, EC 2.3.1.85). Catalysed by fatty acid synthase, animal type: 105682913, 105683475, 105683507, 105685066, FASN1.
Step 11: (3R)-3-Hydroxyoctanoyl-[acyl-carrier protein] <=> trans-Oct-2-enoyl-[acp]. (3R)-3-Hydroxyoctanoyl-[acyl-carrier protein] <=> trans-Oct-2-enoyl-[acp] + H2O (R04537, EC 2.3.1.85, 4.2.1.-). Catalysed by fatty acid synthase, animal type: 105682913, 105683475, 105683507, 105685066, FASN1; 3-hydroxyacyl-thioester dehydratase, animal type: 105689652.
Step 12: trans-Oct-2-enoyl-[acp] <=> Octanoyl-[acp]. Octanoyl-[acp] + NADP+ <=> trans-Oct-2-enoyl-[acp] + NADPH + H+ (R04959, EC 2.3.1.85, 1.3.1.-). Catalysed by fatty acid synthase, animal type: 105682913, 105683475, 105683507, 105685066, FASN1; mitochondrial enoyl-[acyl-carrier protein] reductase / trans-2-enoyl-CoA reductase: 105692755.
Step 13: Octanoyl-[acp] + Malonyl-[acyl-carrier protein] <=> 3-Oxodecanoyl-[acp]. Octanoyl-[acp] + Malonyl-[acyl-carrier protein] <=> 3-Oxodecanoyl-[acp] + CO2 + Acyl-carrier protein (R04960, EC 2.3.1.179, 2.3.1.85). Catalysed by fatty acid synthase, animal type: 105682913, 105683475, 105683507, 105685066, FASN1; 3-oxoacyl-[acyl-carrier-protein] synthase II: 105691707.
Step 14: 3-Oxodecanoyl-[acp] <=> (3R)-3-Hydroxydecanoyl-[acyl-carrier protein]. (3R)-3-Hydroxydecanoyl-[acyl-carrier protein] + NADP+ <=> 3-Oxodecanoyl-[acp] + NADPH (R04534, EC 2.3.1.85). Catalysed by fatty acid synthase, animal type: 105682913, 105683475, 105683507, 105685066, FASN1.
Step 15: (3R)-3-Hydroxydecanoyl-[acyl-carrier protein] <=> trans-Dec-2-enoyl-[acp]. (3R)-3-Hydroxydecanoyl-[acyl-carrier protein] <=> trans-Dec-2-enoyl-[acp] + H2O (R04535, EC 2.3.1.85, 4.2.1.-). Catalysed by fatty acid synthase, animal type: 105682913, 105683475, 105683507, 105685066, FASN1; 3-hydroxyacyl-thioester dehydratase, animal type: 105689652.
Step 16: trans-Dec-2-enoyl-[acp] <=> Decanoyl-[acp]. Decanoyl-[acp] + NADP+ <=> trans-Dec-2-enoyl-[acp] + NADPH + H+ (R04962, EC 2.3.1.85, 1.3.1.-). Catalysed by fatty acid synthase, animal type: 105682913, 105683475, 105683507, 105685066, FASN1; mitochondrial enoyl-[acyl-carrier protein] reductase / trans-2-enoyl-CoA reductase: 105692755.
Step 17: Decanoyl-[acp] + Malonyl-[acyl-carrier protein] <=> 3-Oxododecanoyl-[acp]. Decanoyl-[acp] + Malonyl-[acyl-carrier protein] <=> 3-Oxododecanoyl-[acp] + CO2 + Acyl-carrier protein (R04963, EC 2.3.1.179, 2.3.1.85). Catalysed by fatty acid synthase, animal type: 105682913, 105683475, 105683507, 105685066, FASN1; 3-oxoacyl-[acyl-carrier-protein] synthase II: 105691707.
Step 18: 3-Oxododecanoyl-[acp] <=> (3R)-3-Hydroxydodecanoyl-[acyl-carrier protein]. (3R)-3-Hydroxydodecanoyl-[acyl-carrier protein] + NADP+ <=> 3-Oxododecanoyl-[acp] + NADPH + H+ (R04964, EC 2.3.1.85). Catalysed by fatty acid synthase, animal type: 105682913, 105683475, 105683507, 105685066, FASN1.
Step 19: (3R)-3-Hydroxydodecanoyl-[acyl-carrier protein] <=> trans-Dodec-2-enoyl-[acp]. (3R)-3-Hydroxydodecanoyl-[acyl-carrier protein] <=> trans-Dodec-2-enoyl-[acp] + H2O (R04965, EC 2.3.1.85, 4.2.1.-). Catalysed by fatty acid synthase, animal type: 105682913, 105683475, 105683507, 105685066, FASN1; 3-hydroxyacyl-thioester dehydratase, animal type: 105689652.
Step 20: trans-Dodec-2-enoyl-[acp] <=> Dodecanoyl-[acyl-carrier protein]. Dodecanoyl-[acyl-carrier protein] + NADP+ <=> trans-Dodec-2-enoyl-[acp] + NADPH + H+ (R04725, EC 2.3.1.85, 1.3.1.-). Catalysed by fatty acid synthase, animal type: 105682913, 105683475, 105683507, 105685066, FASN1; mitochondrial enoyl-[acyl-carrier protein] reductase / trans-2-enoyl-CoA reductase: 105692755.
Step 21: Dodecanoyl-[acyl-carrier protein] + Malonyl-[acyl-carrier protein] <=> 3-Oxotetradecanoyl-[acp]. Dodecanoyl-[acyl-carrier protein] + Malonyl-[acyl-carrier protein] <=> 3-Oxotetradecanoyl-[acp] + CO2 + Acyl-carrier protein (R04726, EC 2.3.1.179, 2.3.1.85). Catalysed by fatty acid synthase, animal type: 105682913, 105683475, 105683507, 105685066, FASN1; 3-oxoacyl-[acyl-carrier-protein] synthase II: 105691707.
Step 22: 3-Oxotetradecanoyl-[acp] <=> (3R)-3-Hydroxytetradecanoyl-[acyl-carrier protein]. (3R)-3-Hydroxytetradecanoyl-[acyl-carrier protein] + NADP+ <=> 3-Oxotetradecanoyl-[acp] + NADPH + H+ (R04566, EC 2.3.1.85). Catalysed by fatty acid synthase, animal type: 105682913, 105683475, 105683507, 105685066, FASN1.
Step 23: (3R)-3-Hydroxytetradecanoyl-[acyl-carrier protein] <=> trans-Tetradec-2-enoyl-[acp]. (3R)-3-Hydroxytetradecanoyl-[acyl-carrier protein] <=> trans-Tetradec-2-enoyl-[acp] + H2O (R04568, EC 2.3.1.85, 4.2.1.-). Catalysed by fatty acid synthase, animal type: 105682913, 105683475, 105683507, 105685066, FASN1; 3-hydroxyacyl-thioester dehydratase, animal type: 105689652.
Step 24: trans-Tetradec-2-enoyl-[acp] <=> Tetradecanoyl-[acp]. Tetradecanoyl-[acp] + NADP+ <=> trans-Tetradec-2-enoyl-[acp] + NADPH + H+ (R04967, EC 2.3.1.85, 1.3.1.-). Catalysed by fatty acid synthase, animal type: 105682913, 105683475, 105683507, 105685066, FASN1; mitochondrial enoyl-[acyl-carrier protein] reductase / trans-2-enoyl-CoA reductase: 105692755.
Step 25: Tetradecanoyl-[acp] + Malonyl-[acyl-carrier protein] <=> 3-Oxohexadecanoyl-[acp]. Tetradecanoyl-[acp] + Malonyl-[acyl-carrier protein] <=> 3-Oxohexadecanoyl-[acp] + CO2 + Acyl-carrier protein (R04968, EC 2.3.1.179, 2.3.1.85). Catalysed by fatty acid synthase, animal type: 105682913, 105683475, 105683507, 105685066, FASN1; 3-oxoacyl-[acyl-carrier-protein] synthase II: 105691707.
Step 26: 3-Oxohexadecanoyl-[acp] <=> (3R)-3-Hydroxypalmitoyl-[acyl-carrier protein]. (3R)-3-Hydroxypalmitoyl-[acyl-carrier protein] + NADP+ <=> 3-Oxohexadecanoyl-[acp] + NADPH + H+ (R04543, EC 2.3.1.85). Catalysed by fatty acid synthase, animal type: 105682913, 105683475, 105683507, 105685066, FASN1.
Step 27: (3R)-3-Hydroxypalmitoyl-[acyl-carrier protein] <=> trans-Hexadec-2-enoyl-[acp]. (3R)-3-Hydroxypalmitoyl-[acyl-carrier protein] <=> trans-Hexadec-2-enoyl-[acp] + H2O (R04544, EC 2.3.1.85, 4.2.1.-). Catalysed by fatty acid synthase, animal type: 105682913, 105683475, 105683507, 105685066, FASN1; 3-hydroxyacyl-thioester dehydratase, animal type: 105689652.
Step 28: trans-Hexadec-2-enoyl-[acp] <=> Hexadecanoyl-[acp]. Hexadecanoyl-[acp] + NADP+ <=> trans-Hexadec-2-enoyl-[acp] + NADPH + H+ (R04970, EC 2.3.1.85, 1.3.1.-). Catalysed by fatty acid synthase, animal type: 105682913, 105683475, 105683507, 105685066, FASN1; mitochondrial enoyl-[acyl-carrier protein] reductase / trans-2-enoyl-CoA reductase: 105692755.

[Reaction sequence 2]
Step 1: Palmitoyl-CoA <=> trans-Hexadec-2-enoyl-CoA. Palmitoyl-CoA + FAD <=> trans-Hexadec-2-enoyl-CoA + FADH2 (R01279, EC 1.3.3.6, 1.3.8.7, 1.3.8.9). Catalysed by acyl-CoA oxidase: 105685367, Acox3 (105686532), ACOX1 (105687126); acyl-CoA dehydrogenase: Mcad (105689517); very long chain acyl-CoA dehydrogenase: Acadvl (105683850).
Step 2: trans-Hexadec-2-enoyl-CoA <=> (S)-3-Hydroxyhexadecanoyl-CoA. (S)-3-Hydroxyhexadecanoyl-CoA <=> trans-Hexadec-2-enoyl-CoA + H2O (R04738, EC 4.2.1.17). Catalysed by enoyl-CoA hydratase: 105689950; enoyl-CoA hydratase / long-chain 3-hydroxyacyl-CoA dehydrogenase: Mtpalpha (105691842).
Step 3: (S)-3-Hydroxyhexadecanoyl-CoA <=> 3-Oxopalmitoyl-CoA. (S)-3-Hydroxyhexadecanoyl-CoA + NAD+ <=> 3-Oxopalmitoyl-CoA + NADH + H+ (R04737, EC 1.1.1.211, 1.1.1.35). Catalysed by 3-hydroxyacyl-CoA dehydrogenase: 105687555; enoyl-CoA hydratase / long-chain 3-hydroxyacyl-CoA dehydrogenase: Mtpalpha.
Step 4: 3-Oxopalmitoyl-CoA <=> Tetradecanoyl-CoA + Acetyl-CoA. Tetradecanoyl-CoA + Acetyl-CoA <=> CoA + 3-Oxopalmitoyl-CoA (R03991, EC 2.3.1.16). Catalysed by acetyl-CoA acyltransferase 2: yip2 (105693929); acetyl-CoA acyltransferase: Mtpbeta (105691526).
Step 5: Tetradecanoyl-CoA <=> trans-Tetradec-2-enoyl-CoA. Tetradecanoyl-CoA + FAD <=> trans-Tetradec-2-enoyl-CoA + FADH2 (R03990, EC 1.3.3.6, 1.3.8.7, 1.3.8.9). Catalysed by acyl-CoA oxidase: 105685367, Acox3, ACOX1; acyl-CoA dehydrogenase: Mcad; very long chain acyl-CoA dehydrogenase: Acadvl.
Step 6: trans-Tetradec-2-enoyl-CoA <=> (S)-3-Hydroxytetradecanoyl-CoA. (S)-3-Hydroxytetradecanoyl-CoA <=> trans-Tetradec-2-enoyl-CoA + H2O (R04740, EC 4.2.1.17). Catalysed by enoyl-CoA hydratase: 105689950; enoyl-CoA hydratase / long-chain 3-hydroxyacyl-CoA dehydrogenase: Mtpalpha.
Step 7: (S)-3-Hydroxytetradecanoyl-CoA <=> 3-Oxotetradecanoyl-CoA. (S)-3-Hydroxytetradecanoyl-CoA + NAD+ <=> 3-Oxotetradecanoyl-CoA + NADH (R04739, EC 1.1.1.211, 1.1.1.35). Catalysed by 3-hydroxyacyl-CoA dehydrogenase: 105687555; enoyl-CoA hydratase / long-chain 3-hydroxyacyl-CoA dehydrogenase: Mtpalpha.
Step 8: 3-Oxotetradecanoyl-CoA <=> Lauroyl-CoA + Acetyl-CoA. Lauroyl-CoA + Acetyl-CoA <=> CoA + 3-Oxotetradecanoyl-CoA (R03858, EC 2.3.1.16). Catalysed by acetyl-CoA acyltransferase 2: yip2; acetyl-CoA acyltransferase: Mtpbeta.
Step 9: Lauroyl-CoA <=> 2-trans-Dodecenoyl-CoA. Lauroyl-CoA + FAD <=> 2-trans-Dodecenoyl-CoA + FADH2 (R03857, EC 1.3.3.6, 1.3.8.7). Catalysed by acyl-CoA oxidase: 105685367, Acox3, ACOX1; acyl-CoA dehydrogenase: Mcad.
Step 10: 2-trans-Dodecenoyl-CoA <=> (S)-3-Hydroxydodecanoyl-CoA. (S)-3-Hydroxydodecanoyl-CoA <=> 2-trans-Dodecenoyl-CoA + H2O (R04170, EC 4.2.1.17). Catalysed by enoyl-CoA hydratase: 105689950; enoyl-CoA hydratase / long-chain 3-hydroxyacyl-CoA dehydrogenase: Mtpalpha.
Step 11: (S)-3-Hydroxydodecanoyl-CoA <=> 3-Oxododecanoyl-CoA. (S)-3-Hydroxydodecanoyl-CoA + NAD+ <=> 3-Oxododecanoyl-CoA + NADH + H+ (R04741, EC 1.1.1.211, 1.1.1.35). Catalysed by 3-hydroxyacyl-CoA dehydrogenase: 105687555; enoyl-CoA hydratase / long-chain 3-hydroxyacyl-CoA dehydrogenase: Mtpalpha.
Step 12: 3-Oxododecanoyl-CoA <=> Decanoyl-CoA + Acetyl-CoA. Decanoyl-CoA + Acetyl-CoA <=> CoA + 3-Oxododecanoyl-CoA (R04742, EC 2.3.1.16). Catalysed by acetyl-CoA acyltransferase 2: yip2; acetyl-CoA acyltransferase: Mtpbeta.
Step 13: Decanoyl-CoA <=> trans-Dec-2-enoyl-CoA. Decanoyl-CoA + FAD <=> trans-Dec-2-enoyl-CoA + FADH2 (R04754, EC 1.3.3.6, 1.3.8.7). Catalysed by acyl-CoA oxidase: 105685367, Acox3, ACOX1; acyl-CoA dehydrogenase: Mcad.
Step 14: trans-Dec-2-enoyl-CoA <=> (S)-Hydroxydecanoyl-CoA. (S)-Hydroxydecanoyl-CoA <=> trans-Dec-2-enoyl-CoA + H2O (R04744, EC 4.2.1.17). Catalysed by enoyl-CoA hydratase: 105689950; enoyl-CoA hydratase / long-chain 3-hydroxyacyl-CoA dehydrogenase: Mtpalpha.
Step 15: (S)-Hydroxydecanoyl-CoA <=> 3-Oxodecanoyl-CoA. (S)-Hydroxydecanoyl-CoA + NAD+ <=> 3-Oxodecanoyl-CoA + NADH + H+ (R04743, EC 1.1.1.211, 1.1.1.35). Catalysed by 3-hydroxyacyl-CoA dehydrogenase: 105687555; enoyl-CoA hydratase / long-chain 3-hydroxyacyl-CoA dehydrogenase: Mtpalpha.
Step 16: 3-Oxodecanoyl-CoA <=> Octanoyl-CoA + Acetyl-CoA. Octanoyl-CoA + Acetyl-CoA <=> CoA + 3-Oxodecanoyl-CoA (R03778, EC 2.3.1.16). Catalysed by acetyl-CoA acyltransferase 2: yip2; acetyl-CoA acyltransferase: Mtpbeta.
Step 17: Octanoyl-CoA <=> trans-Oct-2-enoyl-CoA. Octanoyl-CoA + FAD <=> trans-Oct-2-enoyl-CoA + FADH2 (R03777, EC 1.3.3.6, 1.3.8.7). Catalysed by acyl-CoA oxidase: 105685367, Acox3, ACOX1; acyl-CoA dehydrogenase: Mcad.
Step 18: trans-Oct-2-enoyl-CoA <=> (S)-3-Hydroxyoctanoyl-CoA. (S)-3-Hydroxyoctanoyl-CoA <=> trans-Oct-2-enoyl-CoA + H2O (R04746, EC 4.2.1.17). Catalysed by enoyl-CoA hydratase: 105689950; enoyl-CoA hydratase / long-chain 3-hydroxyacyl-CoA dehydrogenase: Mtpalpha.
Step 19: (S)-3-Hydroxyoctanoyl-CoA <=> 3-Oxooctanoyl-CoA. (S)-3-Hydroxyoctanoyl-CoA + NAD+ <=> 3-Oxooctanoyl-CoA + NADH + H+ (R04745, EC 1.1.1.211, 1.1.1.35). Catalysed by 3-hydroxyacyl-CoA dehydrogenase: 105687555; enoyl-CoA hydratase / long-chain 3-hydroxyacyl-CoA dehydrogenase: Mtpalpha.
Step 20: 3-Oxooctanoyl-CoA <=> Hexanoyl-CoA + Acetyl-CoA. Hexanoyl-CoA + Acetyl-CoA <=> CoA + 3-Oxooctanoyl-CoA (R04747, EC 2.3.1.16). Catalysed by acetyl-CoA acyltransferase 2: yip2; acetyl-CoA acyltransferase: Mtpbeta.
Step 21: Hexanoyl-CoA <=> trans-Hex-2-enoyl-CoA. Hexanoyl-CoA + FAD <=> trans-Hex-2-enoyl-CoA + FADH2 (R04751, EC 1.3.3.6, 1.3.8.1, 1.3.8.5, 1.3.8.7). Catalysed by acyl-CoA oxidase: 105685367, Acox3, ACOX1; butyryl-CoA dehydrogenase: Arc42 (105684831); acyl-CoA dehydrogenase: Mcad; short-chain 2-methylacyl-CoA dehydrogenase: 105688408.
Step 22: trans-Hex-2-enoyl-CoA <=> (S)-Hydroxyhexanoyl-CoA. (S)-Hydroxyhexanoyl-CoA <=> trans-Hex-2-enoyl-CoA + H2O (R04749, EC 4.2.1.17). Catalysed by enoyl-CoA hydratase: 105689950; enoyl-CoA hydratase / long-chain 3-hydroxyacyl-CoA dehydrogenase: Mtpalpha.
Step 23: (S)-Hydroxyhexanoyl-CoA <=> 3-Oxohexanoyl-CoA. (S)-Hydroxyhexanoyl-CoA + NAD+ <=> 3-Oxohexanoyl-CoA + NADH + H+ (R04748, EC 1.1.1.211, 1.1.1.35). Catalysed by 3-hydroxyacyl-CoA dehydrogenase: 105687555; enoyl-CoA hydratase / long-chain 3-hydroxyacyl-CoA dehydrogenase: Mtpalpha.
Step 24: 3-Oxohexanoyl-CoA <=> Butanoyl-CoA + Acetyl-CoA. Acetyl-CoA + Butanoyl-CoA <=> CoA + 3-Oxohexanoyl-CoA (R01177, EC 2.3.1.16, 2.3.1.9). Catalysed by acetyl-CoA C-acetyltransferase: Acat2 (105689674), Acat1 (105690718); acetyl-CoA acyltransferase 2: yip2; acetyl-CoA acyltransferase: Mtpbeta.
Step 25: Butanoyl-CoA <=> Crotonoyl-CoA. Butanoyl-CoA + FAD <=> FADH2 + Crotonoyl-CoA (R01175, EC 1.3.3.6, 1.3.8.1, 1.3.8.7). Catalysed by acyl-CoA oxidase: 105685367, Acox3, ACOX1; butyryl-CoA dehydrogenase: Arc42; acyl-CoA dehydrogenase: Mcad; short-chain 2-methylacyl-CoA dehydrogenase: 105688408.
Step 26: Crotonoyl-CoA <=> (S)-3-Hydroxybutanoyl-CoA. (S)-3-Hydroxybutanoyl-CoA <=> Crotonoyl-CoA + H2O (R03026, EC 4.2.1.17). Catalysed by enoyl-CoA hydratase: 105689950; enoyl-CoA hydratase / long-chain 3-hydroxyacyl-CoA dehydrogenase: Mtpalpha.
Step 27: (S)-3-Hydroxybutanoyl-CoA <=> Acetoacetyl-CoA. (S)-3-Hydroxybutanoyl-CoA + NAD+ <=> Acetoacetyl-CoA + NADH + H+ (R01975, EC 1.1.1.35). Catalysed by 3-hydroxyacyl-CoA dehydrogenase: 105687555.
Step 28: Acetoacetyl-CoA <=> Acetyl-CoA. 2 Acetyl-CoA <=> CoA + Acetoacetyl-CoA (R00238, EC 2.3.1.16, 2.3.1.9). Catalysed by acetyl-CoA C-acetyltransferase: Acat2, Acat1; acetyl-CoA acyltransferase 2: yip2; acetyl-CoA acyltransferase: Mtpbeta.

[Reaction sequence 3]
Step 1: Acyl-CoA + Acetyl-CoA => 3-Oxoacyl-CoA. Acyl-CoA + Acetyl-CoA <=> CoA + 3-Oxoacyl-CoA (R00391, EC 2.3.1.16). Catalysed by acetyl-CoA acyltransferase 2: yip2; acetyl-CoA acyltransferase: Mtpbeta.
Step 2: 3-Oxoacyl-CoA => (3S)-3-Hydroxyacyl-CoA. (3S)-3-Hydroxyacyl-CoA + NAD+ <=> 3-Oxoacyl-CoA + NADH + H+ (R01778, EC 1.1.1.211, 1.1.1.35). Catalysed by 3-hydroxyacyl-CoA dehydrogenase: 105687555; enoyl-CoA hydratase / long-chain 3-hydroxyacyl-CoA dehydrogenase: Mtpalpha.
Step 3: (3S)-3-Hydroxyacyl-CoA => trans-2,3-Dehydroacyl-CoA. (3S)-3-Hydroxyacyl-CoA <=> trans-2,3-Dehydroacyl-CoA + H2O (R02685, EC 4.2.1.17). Catalysed by enoyl-CoA hydratase: 105689950; enoyl-CoA hydratase / long-chain 3-hydroxyacyl-CoA dehydrogenase: Mtpalpha.
Step 4: trans-2,3-Dehydroacyl-CoA => Acyl-CoA. Acyl-CoA + NADP+ <=> trans-2,3-Dehydroacyl-CoA + NADPH + H+ (R07162, EC 1.3.1.38). Catalysed by mitochondrial enoyl-[acyl-carrier protein] reductase / trans-2-enoyl-CoA reductase: 105692755.
Step 5: From the substrate of step 1: Butanoyl-CoA + Acetyl-CoA <=> 3-Oxohexanoyl-CoA. Reaction R01177 (Acat2, Acat1, yip2, Mtpbeta), as in step 24 of reaction sequence 2.
Step 6: 3-Oxohexanoyl-CoA <=> (S)-Hydroxyhexanoyl-CoA. Reaction R04748 (105687555, Mtpalpha), as in step 23 of reaction sequence 2.
Step 7: (S)-Hydroxyhexanoyl-CoA <=> trans-Hex-2-enoyl-CoA. Reaction R04749 (105689950, Mtpalpha), as in step 22 of reaction sequence 2.
Step 8: trans-Hex-2-enoyl-CoA <=> Hexanoyl-CoA. trans-Hex-2-enoyl-CoA + NADPH + H+ <=> Hexanoyl-CoA + NADP+ (R06985, EC 1.3.1.38). Catalysed by mitochondrial enoyl-[acyl-carrier protein] reductase / trans-2-enoyl-CoA reductase: 105692755.
Step 9: Hexanoyl-CoA + Acetyl-CoA <=> 3-Oxooctanoyl-CoA. Reaction R04747 (yip2, Mtpbeta), as in step 20 of reaction sequence 2.
Step 10: 3-Oxooctanoyl-CoA <=> (S)-3-Hydroxyoctanoyl-CoA. Reaction R04745 (105687555, Mtpalpha), as in step 19 of reaction sequence 2.
Step 11: (S)-3-Hydroxyoctanoyl-CoA <=> trans-Oct-2-enoyl-CoA. Reaction R04746 (105689950, Mtpalpha), as in step 18 of reaction sequence 2.
Step 12: trans-Oct-2-enoyl-CoA <=> Octanoyl-CoA. Octanoyl-CoA + NADP+ <=> trans-Oct-2-enoyl-CoA + NADPH + H+ (R03776, EC 1.3.1.38). Catalysed by mitochondrial enoyl-[acyl-carrier protein] reductase / trans-2-enoyl-CoA reductase: 105692755.
Step 13: Octanoyl-CoA + Acetyl-CoA <=> 3-Oxodecanoyl-CoA. Reaction R03778 (yip2, Mtpbeta), as in step 16 of reaction sequence 2.
Step 14: 3-Oxodecanoyl-CoA <=> (S)-Hydroxydecanoyl-CoA. Reaction R04743 (105687555, Mtpalpha), as in step 15 of reaction sequence 2.
Step 15: (S)-Hydroxydecanoyl-CoA <=> trans-Dec-2-enoyl-CoA. Reaction R04744 (105689950, Mtpalpha), as in step 14 of reaction sequence 2.
Step 16: trans-Dec-2-enoyl-CoA <=> Decanoyl-CoA. Decanoyl-CoA + NADP+ <=> trans-Dec-2-enoyl-CoA + NADPH + H+ (R04753, EC 1.3.1.38). Catalysed by mitochondrial enoyl-[acyl-carrier protein] reductase / trans-2-enoyl-CoA reductase: 105692755.
Step 17: Decanoyl-CoA + Acetyl-CoA <=> 3-Oxododecanoyl-CoA. Reaction R04742 (yip2, Mtpbeta), as in step 12 of reaction sequence 2.
Step 18: 3-Oxododecanoyl-CoA <=> (S)-3-Hydroxydodecanoyl-CoA. Reaction R04741 (105687555, Mtpalpha), as in step 11 of reaction sequence 2.
Step 19: (S)-3-Hydroxydodecanoyl-CoA <=> 2-trans-Dodecenoyl-CoA. Reaction R04170 (105689950, Mtpalpha), as in step 10 of reaction sequence 2.
Step 20: 2-trans-Dodecenoyl-CoA <=> Lauroyl-CoA. Lauroyl-CoA + NADP+ <=> 2-trans-Dodecenoyl-CoA + NADPH + H+ (R03856, EC 1.3.1.38). Catalysed by mitochondrial enoyl-[acyl-carrier protein] reductase / trans-2-enoyl-CoA reductase: 105692755.
Step 21: Lauroyl-CoA + Acetyl-CoA <=> 3-Oxotetradecanoyl-CoA. Reaction R03858 (yip2, Mtpbeta), as in step 8 of reaction sequence 2.
Step 22: 3-Oxotetradecanoyl-CoA <=> (S)-3-Hydroxytetradecanoyl-CoA. Reaction R04739 (105687555, Mtpalpha), as in step 7 of reaction sequence 2.
Step 23: (S)-3-Hydroxytetradecanoyl-CoA <=> trans-Tetradec-2-enoyl-CoA. Reaction R04740 (105689950, Mtpalpha), as in step 6 of reaction sequence 2.
Step 24: trans-Tetradec-2-enoyl-CoA <=> Tetradecanoyl-CoA. Tetradecanoyl-CoA + NADP+ <=> trans-Tetradec-2-enoyl-CoA + NADPH + H+ (R03989, EC 1.3.1.38). Catalysed by mitochondrial enoyl-[acyl-carrier protein] reductase / trans-2-enoyl-CoA reductase: 105692755.
Step 25: Tetradecanoyl-CoA + Acetyl-CoA <=> 3-Oxopalmitoyl-CoA. Reaction R03991 (yip2, Mtpbeta), as in step 4 of reaction sequence 2.
Step 26: 3-Oxopalmitoyl-CoA <=> (S)-3-Hydroxyhexadecanoyl-CoA. Reaction R04737 (105687555, Mtpalpha), as in step 3 of reaction sequence 2.
Step 27: (S)-3-Hydroxyhexadecanoyl-CoA <=> trans-Hexadec-2-enoyl-CoA. Reaction R04738 (105689950, Mtpalpha), as in step 2 of reaction sequence 2.
Step 28: trans-Hexadec-2-enoyl-CoA <=> Palmitoyl-CoA. Palmitoyl-CoA + NADP+ <=> trans-Hexadec-2-enoyl-CoA + NADPH + H+ (R01278, EC 1.3.1.38). Catalysed by mitochondrial enoyl-[acyl-carrier protein] reductase / trans-2-enoyl-CoA reductase: 105692755.

[Reaction sequence 4]
Step 1: Acetyl-CoA + Oxaloacetate <=> Citrate. Citrate + CoA <=> Acetyl-CoA + H2O + Oxaloacetate (R00351, EC 2.3.3.1). Catalysed by citrate synthase: 105684670, kdn (105687037).
Step 2: Citrate <=> Isocitrate. Citrate <=> cis-Aconitate + H2O (R01325, EC 4.2.1.3). Catalysed by aconitate hydratase: 105690815, mAcon1 (105693566). Then: Isocitrate <=> cis-Aconitate + H2O (R01900, EC 4.2.1.3). Catalysed by aconitate hydratase: 105690815, mAcon1. Alternatively: Citrate <=> Isocitrate (R01324, EC 4.2.1.3). Catalysed by aconitate hydratase: 105690815, mAcon1.
Step 3: Isocitrate <=> 2-Oxoglutarate. Isocitrate + NADP+ <=> Oxalosuccinate + NADPH + H+ (R01899, EC 1.1.1.42). Catalysed by isocitrate dehydrogenase: Idh (105691865). Then: Oxalosuccinate <=> 2-Oxoglutarate + CO2 (R00268, EC 1.1.1.42). Catalysed by isocitrate dehydrogenase: Idh. Alternatively: Isocitrate + NADP+ <=> 2-Oxoglutarate + CO2 + NADPH + H+ (R00267, EC 1.1.1.42). Catalysed by isocitrate dehydrogenase: Idh. Alternatively: Isocitrate + NAD+ <=> 2-Oxoglutarate + CO2 + NADH + H+ (R00709, EC 1.1.1.41). Catalysed by isocitrate dehydrogenase (NAD+): Idh3b (105685807), Idh3g (105692125), Idh3a (105693524).
Step 4: 2-Oxoglutarate + Enzyme N6-(lipoyl)lysine => [Dihydrolipoyllysine-residue succinyltransferase] S-succinyldihydrolipoyllysine. 2-Oxoglutarate + Thiamin diphosphate <=> 3-Carboxy-1-hydroxypropyl-ThPP + CO2 (R00621, EC 1.2.4.2). Catalysed by 2-oxoglutarate dehydrogenase E1 component: Nc73EF (105688608), 125501839. Then: 3-Carboxy-1-hydroxypropyl-ThPP + Enzyme N6-(lipoyl)lysine <=> [Dihydrolipoyllysine-residue succinyltransferase] S-succinyldihydrolipoyllysine + Thiamin diphosphate (R03316, EC 1.2.4.2). Catalysed by 2-oxoglutarate dehydrogenase E1 component: Nc73EF, 125501839. Alternatively: 2-Oxoglutarate + Enzyme N6-(lipoyl)lysine <=> [Dihydrolipoyllysine-residue succinyltransferase] S-succinyldihydrolipoyllysine + CO2 (R01700, EC 1.2.4.2). Catalysed by 2-oxoglutarate dehydrogenase E1 component: Nc73EF, 125501839.
Step 5: [Dihydrolipoyllysine-residue succinyltransferase] S-succinyldihydrolipoyllysine => Succinyl-CoA + Enzyme N6-(dihydrolipoyl)lysine. Succinyl-CoA + Enzyme N6-(dihydrolipoyl)lysine <=> CoA + [Dihydrolipoyllysine-residue succinyltransferase] S-succinyldihydrolipoyllysine (R02570, EC 2.3.1.61). Catalysed by 2-oxoglutarate dehydrogenase E2 component (dihydrolipoamide succinyltransferase): 105693952.
Step 6: Enzyme N6-(dihydrolipoyl)lysine <=> Enzyme N6-(lipoyl)lysine. Enzyme N6-(dihydrolipoyl)lysine + NAD+ <=> Enzyme N6-(lipoyl)lysine + NADH + H+ (R07618, EC 1.8.1.4). Catalysed by dihydrolipoyl dehydrogenase: 105691624.
Step 7: Succinyl-CoA <=> Succinate. GTP + Succinate + CoA <=> GDP + Orthophosphate + Succinyl-CoA (R00432, EC 6.2.1.4). Catalysed by succinyl-CoA synthetase alpha subunit: Scsalpha1 (105687130); succinyl-CoA synthetase beta subunit: ScsbetaG (105687388). Alternatively: ITP + Succinate + CoA <=> IDP + Orthophosphate + Succinyl-CoA (R00727, EC 6.2.1.4). Catalysed by succinyl-CoA synthetase alpha subunit: Scsalpha1; succinyl-CoA synthetase beta subunit: ScsbetaG.
Step 8: Succinate <=> Fumarate. Quinone + Succinate <=> Hydroquinone + Fumarate (R02164, EC 1.3.5.1). Catalysed by succinate dehydrogenase (ubiquinone) flavoprotein subunit: SdhA (105692729); succinate dehydrogenase (ubiquinone) iron-sulfur subunit: 105687704, SdhB (105689859); succinate dehydrogenase (ubiquinone) cytochrome b560 subunit: 105692793; succinate dehydrogenase (ubiquinone) membrane anchor subunit: SdhD (105692441).
Step 9: Fumarate <=> (S)-Malate. (S)-Malate <=> Fumarate + H2O (R01082, EC 4.2.1.2). Catalysed by fumarate hydratase, class II: 105686383.
Step 10: (S)-Malate <=> Oxaloacetate. (S)-Malate + NAD+ <=> Oxaloacetate + NADH + H+ (R00342, EC 1.1.1.37). Catalysed by malate dehydrogenase: Mdh1 (105684657); malate dehydrogenase: 105689493, Mdh2 (105692302).

[Reaction sequence 5]
Step 1: beta-D-Glucose 6-phosphate <=> D-Glucono-1,5-lactone 6-phosphate. beta-D-Glucose 6-phosphate + NADP+ <=> D-Glucono-1,5-lactone 6-phosphate + NADPH + H+ (R02736, EC 1.1.1.363, 1.1.1.49). Catalysed by glucose-6-phosphate 1-dehydrogenase: Zw (105683967). Alternatively: beta-D-Glucose 6-phosphate + NAD+ <=> D-Glucono-1,5-lactone 6-phosphate + NADH + H+ (R10907, EC 1.1.1.363). Catalysed by glucose-6-phosphate 1-dehydrogenase: Zw.
Step 2: D-Glucono-1,5-lactone 6-phosphate <=> 6-Phospho-D-gluconate. D-Glucono-1,5-lactone 6-phosphate + H2O <=> 6-Phospho-D-gluconate (R02035, EC 3.1.1.31). Catalysed by 6-phosphogluconolactonase: Pgls (105686609).
Step 3: 6-Phospho-D-gluconate <=> D-Ribulose 5-phosphate. 6-Phospho-D-gluconate + NADP+ <=> D-Ribulose 5-phosphate + CO2 + NADPH + H+ (R01528, EC 1.1.1.44). Catalysed by 6-phosphogluconate dehydrogenase: Pgd (105691606). Alternatively: 6-Phospho-D-gluconate + NAD+ <=> D-Ribulose 5-phosphate + CO2 + NADH + H+ (R10221, EC 1.1.1.343). Catalysed by 6-phosphogluconate dehydrogenase: Pgd.
Step 4: D-Ribulose 5-phosphate <=> D-Xylulose 5-phosphate (R01529, EC 5.1.3.1). Catalysed by ribulose-phosphate 3-epimerase: Rpe (105684315).
Step 5: From the product of step 3: D-Ribulose 5-phosphate <=> D-Ribose 5-phosphate. D-Ribose 5-phosphate <=> D-Ribulose 5-phosphate (R01056, EC 5.3.1.6). Catalysed by ribose 5-phosphate isomerase A: Rpi (105687750), 125499859.
Step 6: D-Ribose 5-phosphate + D-Xylulose 5-phosphate <=> Sedoheptulose 7-phosphate + D-Glyceraldehyde 3-phosphate. Sedoheptulose 7-phosphate + D-Glyceraldehyde 3-phosphate <=> D-Ribose 5-phosphate + D-Xylulose 5-phosphate (R01641, EC 2.2.1.1). Catalysed by transketolase: 105684745.
Step 7: Sedoheptulose 7-phosphate + D-Glyceraldehyde 3-phosphate <=> D-Erythrose 4-phosphate + D-Fructose 6-phosphate (R08575, EC 2.2.1.2). Catalysed by transaldolase: Taldo (105682893).
Step 8: D-Erythrose 4-phosphate + D-Xylulose 5-phosphate <=> D-Fructose 6-phosphate + D-Glyceraldehyde 3-phosphate. D-Fructose 6-phosphate + D-Glyceraldehyde 3-phosphate <=> D-Erythrose 4-phosphate + D-Xylulose 5-phosphate (R01067, EC 2.2.1.1). Catalysed by transketolase: 105684745.
Step 9: D-Fructose 6-phosphate <=> alpha-D-Glucose 6-phosphate. alpha-D-Glucose 6-phosphate <=> D-Fructose 6-phosphate (R13199, EC 5.3.1.9). Catalysed by glucose-6-phosphate isomerase: Pgi (105684794).
Step 10: alpha-D-Glucose 6-phosphate <=> beta-D-Glucose 6-phosphate (R02739, EC 5.1.3.15, 5.3.1.9). Catalysed by glucose-6-phosphate 1-epimerase: 105691787; glucose-6-phosphate isomerase: Pgi.

[Reaction sequence 6]
Step 1: alpha-D-Glucose <=> alpha-D-Glucose 6-phosphate. ATP + alpha-D-Glucose <=> ADP + alpha-D-Glucose 6-phosphate (R01786, EC 2.7.1.1). Catalysed by hexokinase: 105683544, Hex-A (105693417). Alternatively: alpha-D-Glucose + ADP <=> alpha-D-Glucose 6-phosphate + AMP (R09085, EC 2.7.1.147). Catalysed by ADP-dependent glucokinase: 105687168.
Step 2: alpha-D-Glucose 6-phosphate <=> D-Fructose 6-phosphate. Reaction R13199 (Pgi), as in step 9 of reaction sequence 5.
Step 3: D-Fructose 6-phosphate <=> D-Fructose 1,6-bisphosphate. ATP + D-Fructose 6-phosphate <=> ADP + D-Fructose 1,6-bisphosphate (R00756, EC 2.7.1.11). Catalysed by 6-phosphofructokinase 1: Pfk (105691690).
Step 4: D-Fructose 1,6-bisphosphate <=> Glycerone phosphate + D-Glyceraldehyde 3-phosphate (R01068, EC 4.1.2.13). Catalysed by fructose-bisphosphate aldolase, class I: 105684633, 105684669.
Step 5: Glycerone phosphate <=> D-Glyceraldehyde 3-phosphate. D-Glyceraldehyde 3-phosphate <=> Glycerone phosphate (R01015, EC 5.3.1.1). Catalysed by triosephosphate isomerase (TIM): Tpi (105687028).
Step 6: D-Glyceraldehyde 3-phosphate <=> 3-Phospho-D-glyceroyl phosphate. D-Glyceraldehyde 3-phosphate + Orthophosphate + NAD+ <=> 3-Phospho-D-glyceroyl phosphate + NADH + H+ (R01061, EC 1.2.1.12). Catalysed by glyceraldehyde 3-phosphate dehydrogenase (phosphorylating): 105692694, 105692733; glyceraldehyde-3-phosphate dehydrogenase (phosphorylating), spermatogenic: 105685898.
Step 7: 3-Phospho-D-glyceroyl phosphate <=> 3-Phospho-D-glycerate. ATP + 3-Phospho-D-glycerate <=> ADP + 3-Phospho-D-glyceroyl phosphate (R01512, EC 2.7.2.3). Catalysed by phosphoglycerate kinase: Pgk (105683754).
Step 8: 3-Phospho-D-glycerate <=> 2-Phospho-D-glycerate. 2-Phospho-D-glycerate <=> 3-Phospho-D-glycerate (R01518, EC 5.4.2.11). Catalysed by 2,3-bisphosphoglycerate-dependent phosphoglycerate mutase: Pglym78 (105691937).
Step 9: 2-Phospho-D-glycerate <=> Phosphoenolpyruvate. 2-Phospho-D-glycerate <=> Phosphoenolpyruvate + H2O (R00658, EC 4.2.1.11). Catalysed by enolase 1/2/3: 105684520, Eno (105688297).
Step 10: Phosphoenolpyruvate <=> Pyruvate. ATP + Pyruvate <=> ADP + Phosphoenolpyruvate (R00200, EC 2.7.1.40). Catalysed by pyruvate kinase: 105683214, 105683215.

The pathway described above: Metabolic pathways - Athalia rosae (coleseed sawfly)
KEGG pathway aroa01100
Class: Pathway map
